iMK_draft04 (jdtibochab/sensitivityAnalysis): Fatty acid biosynthesis
Organism: an organism or community that the file does not name
70 reactions and 38 genes.
The model file names no subsystems; reactions are grouped by the subsystem or pathway that their identifiers have in BiGG, VMH, KEGG or MetaCyc, so a group may be only a fragment of its pathway.

1. Fatty acid  CoA ligase  octadecenoate
   ATP C10H12N5O13P3 + Coenzyme A + Octadecenoate (n-C18:1) → AMP C10H12N5O7P + Diphosphate + Octadecenoyl-CoA (n-C18:1CoA)  (cytosol)
   Genes: CylT017117-RA
   Note: Reaction included by getModelFromHomology

2. Fatty acid  CoA ligase  hexadecanoate, EC 6.2.1.3
   ATP C10H12N5O13P3 + Coenzyme A + Hexadecanoate (n-C16:0) → AMP C10H12N5O7P + Diphosphate + Palmitoyl-CoA (n-C16:0CoA)  (cytosol)
   Genes: CylT017117-RA
   Note: Reaction included by getModelFromHomology

3. Long-chain acyl-CoA synthetase (18:0)
   ATP C10H12N5O13P3 + Coenzyme A + Octadecanoate (n-C18:0) → AMP C10H12N5O7P + Diphosphate + Octadecanoyl-coa  (cytosol)
   Genes: CylT017117-RA
   Note: Reaction included by getModelFromHomology

4. Octadecanoyl-CoA 9-desaturase
   2 Ferrocytochrome b5 + 2 H+ + O2 + Octadecanoyl-coa → 2 Ferricytochrome b5 + 2 H2O + Octadecenoyl-CoA (n-C18:1CoA)  (cytosol)
   Genes: CylT018437-RA
   Note: Reaction included by getModelFromHomology

5. Very-long-chain 3-oxoacyl-CoA synthase (20:0 forming)
   H+ + Malonyl CoA C24H33N7O19P3S + Octadecanoyl-coa → 3-oxo-eicosanoyl-CoA + CO2 + Coenzyme A  (cytosol)
   Genes: CylT010262-RA
   Note: Reaction included by getModelFromHomology

6. Very-long-chain 3-oxoacyl-CoA reductase (20:0 forming)
   3-oxo-eicosanoyl-CoA + H+ + Nicotinamide adenine dinucleotide phosphate - reduced → 3-hydroxyeicosanoyl-CoA + Nicotinamide adenine dinucleotide phosphate  (cytosol)
   Genes: CylT020600-RA
   Note: Reaction included by getModelFromHomology

7. Very-long-chain (3R)-3-hydroxyacyl-CoA dehydratase (20:0 forming)
   3-hydroxyeicosanoyl-CoA → (2E)-eicosenoyl-CoA + H2O  (cytosol)
   Genes: CylT000383-RA or CylT024550-RA
   Note: Reaction included by getModelFromHomology

8. Very-long-chain enoyl-CoA reductase (20:0 forming)
   (2E)-eicosenoyl-CoA + H+ + Nicotinamide adenine dinucleotide phosphate - reduced → Arachidyl coenzyme A + Nicotinamide adenine dinucleotide phosphate  (cytosol)
   Genes: CylT020673-RA
   Note: Reaction included by getModelFromHomology

9. Very-long-chain 3-oxoacyl-CoA synthase (22:0 forming)
   Arachidyl coenzyme A + H+ + Malonyl CoA C24H33N7O19P3S → 3-oxo-docosanoyl-CoA + CO2 + Coenzyme A  (cytosol)
   Genes: CylT010262-RA
   Note: Reaction included by getModelFromHomology

10. Very-long-chain 3-oxoacyl-CoA reductase (22:0 forming)
   3-oxo-docosanoyl-CoA + H+ + Nicotinamide adenine dinucleotide phosphate - reduced → 3-hydroxydocosanoyl-CoA + Nicotinamide adenine dinucleotide phosphate  (cytosol)
   Genes: CylT020600-RA
   Note: Reaction included by getModelFromHomology

11. Very-long-chain (3R)-3-hydroxyacyl-CoA dehydratase (22:0 forming)
   3-hydroxydocosanoyl-CoA → (2E)-docosenoyl-CoA + H2O  (cytosol)
   Genes: CylT000383-RA or CylT024550-RA
   Note: Reaction included by getModelFromHomology

12. Very-long-chain enoyl-CoA reductase (22:0 forming)
   (2E)-docosenoyl-CoA + H+ + Nicotinamide adenine dinucleotide phosphate - reduced → Docosanoyl-CoA + Nicotinamide adenine dinucleotide phosphate  (cytosol)
   Genes: CylT020673-RA
   Note: Reaction included by getModelFromHomology

13. Very-long-chain 3-oxoacyl-CoA synthase (24:0 forming)
   Docosanoyl-CoA + H+ + Malonyl CoA C24H33N7O19P3S → 3-oxo-tetracosanoyl-CoA + CO2 + Coenzyme A  (cytosol)
   Genes: CylT010262-RA
   Note: Reaction included by getModelFromHomology

14. Very-long-chain 3-oxoacyl-CoA reductase (24:0 forming)
   3-oxo-tetracosanoyl-CoA + H+ + Nicotinamide adenine dinucleotide phosphate - reduced → 3-hydroxytetracosanoyl-CoA + Nicotinamide adenine dinucleotide phosphate  (cytosol)
   Genes: CylT020600-RA
   Note: Reaction included by getModelFromHomology

15. Very-long-chain (3R)-3-hydroxyacyl-CoA dehydratase (24:0 forming)
   3-hydroxytetracosanoyl-CoA → (2E)-tetracosenoyl-CoA + H2O  (cytosol)
   Genes: CylT000383-RA or CylT024550-RA
   Note: Reaction included by getModelFromHomology

16. Very-long-chain enoyl-CoA reductase (24:0 forming)
   (2E)-tetracosenoyl-CoA + H+ + Nicotinamide adenine dinucleotide phosphate - reduced → Lignocericyl coenzyme A + Nicotinamide adenine dinucleotide phosphate  (cytosol)
   Genes: CylT020673-RA
   Note: Reaction included by getModelFromHomology

17. Linoleic acid:CoA ligase (AMP-forming), EC 6.2.1.3
   ATP C10H12N5O13P3 + Coenzyme A + Linoleic acid (all cis C18:2) n-6 → AMP C10H12N5O7P + Diphosphate + Linoleic coenzyme A  (cytosol)
   Genes: CylT017117-RA
   Note: Reaction included by getModelFromHomology

18. Enoyl-[acyl-carrier-protein] reductase (NADH) (n-C4:0), EC 2.3.1.-
   But-2-enoyl-[acyl-carrier protein] + H+ + Nicotinamide adenine dinucleotide - reduced → Butyryl-ACP (n-C4:0ACP) + Nicotinamide adenine dinucleotide  (chloroplast)
   Genes: CylT000741-RA
   Note: Reaction included by getModelFromHomology

19. 3-oxoacyl-[acyl-carrier-protein] synthase (n-C6:0), EC 2.3.1.86
   Butyryl-ACP (n-C4:0ACP) + H+ + Malonyl-[acyl-carrier protein] → 3-Oxohexanoyl-[acyl-carrier protein] + Acyl carrier protein + CO2  (chloroplast)
   Genes: CylT001251-RA or CylT004008-RA or CylT004583-RA or CylT007402-RA or CylT007552-RA or CylT008759-RA or CylT011068-RA or CylT011236-RA or CylT013673-RA
   Note: Reaction included by getModelFromHomology

20. 3-oxoacyl-[acyl-carrier-protein] reductase (n-C6:0), EC 1.1.1.100, 2.3.1.-, 2.3.1.85, 2.3.1.86
   (R)-3-Hydroxyhexanoyl-[acyl-carrier protein] + Nicotinamide adenine dinucleotide phosphate ⇌ 3-Oxohexanoyl-[acyl-carrier protein] + H+ + Nicotinamide adenine dinucleotide phosphate - reduced  (chloroplast)
   Genes: CylT004193-RA or CylT005344-RA or CylT007700-RA or CylT010360-RA or CylT011069-RA or CylT013314-RA or CylT013673-RA or CylT025117-RA
   Note: Reaction included by getModelFromHomology

21. Malonyl-CoA:[acyl-carrier-protein] S-malonyltransferase, EC 2.3.1.-, 2.3.1.0, 2.3.1.39, 2.3.1.85, 2.3.1.86
   Acyl carrier protein + Malonyl CoA C24H33N7O19P3S ⇌ Coenzyme A + Malonyl-[acyl-carrier protein]  (chloroplast)
   Genes: CylT018367-RA
   Note: Reaction included by getModelFromHomology

22. 3-oxoacyl-[acyl-carrier-protein] synthase ((11Z)-n-C18:1), EC 2.3.1.179
   Cis-hexadec-9-enoyl-[acyl-carrier protein] (n-C16:1) + H+ + Malonyl-[acyl-carrier protein] → 3-oxo-cis-vacc-11-enoyl-[acyl-carrier protein] + Acyl carrier protein + CO2  (chloroplast)
   Genes: CylT001251-RA or CylT004008-RA or CylT004583-RA or CylT007402-RA or CylT007552-RA or CylT008759-RA or CylT011068-RA or CylT011236-RA or CylT013673-RA
   Note: Reaction included by getModelFromHomology

23. 3-oxoacyl-[acyl-carrier-protein] reductase (n-C18 1), EC 1.1.1.100
   3-oxo-cis-vacc-11-enoyl-[acyl-carrier protein] + H+ + Nicotinamide adenine dinucleotide phosphate - reduced → (R)-3-hydroxy-cis-vacc-11-enoyl-[acyl-carrier protein] + Nicotinamide adenine dinucleotide phosphate  (chloroplast)
   Genes: CylT004193-RA or CylT005344-RA or CylT007700-RA or CylT010360-RA or CylT011069-RA or CylT013314-RA or CylT013673-RA or CylT025117-RA
   Note: Reaction included by getModelFromHomology

24. 3-oxoacyl-[acyl-carrier-protein] reductase ((11Z)-n-C18:1), EC 1.1.1.100
   3-oxo-cis-vacc-11-enoyl-[acyl-carrier protein] + Nicotinamide adenine dinucleotide phosphate - reduced → (R)-3-hydroxy-cis-vacc-11-enoyl-[acyl-carrier protein] + Nicotinamide adenine dinucleotide phosphate  (chloroplast)
   Genes: CylT004193-RA or CylT004364-RA or CylT005344-RA or CylT007700-RA or CylT010360-RA or CylT011069-RA or CylT025117-RA or CylT028562-RA

25. Beta-ketoacyl-acyl-carrier-protein synthase III, EC 2.3.1.-, 2.3.1.179, 2.3.1.180, 2.3.1.38, 2.3.1.41, 2.3.1.85, 2.3.1.86
   Acetyl-CoA + Acyl carrier protein → Acetyl-ACP + Coenzyme A  (chloroplast)
   Genes: CylT018367-RA
   Note: Reaction included by getModelFromHomology

26. 3-oxoacyl-[acyl-carrier-protein] synthase (n-C4 0)
   Acetyl-ACP + H+ + Malonyl-[acyl-carrier protein] → Acetoacetyl-ACP + Acyl carrier protein + CO2  (chloroplast)
   Genes: CylT001251-RA or CylT004008-RA or CylT004583-RA or CylT007402-RA or CylT007552-RA or CylT008759-RA or CylT011068-RA or CylT011236-RA or CylT013673-RA
   Note: Reaction included by getModelFromHomology

27. 3-oxoacyl-[acyl-carrier-protein] reductase (n-C4:0), EC 1.1.1.100, 2.3.1.-, 2.3.1.85, 2.3.1.86
   (R)-3-Hydroxybutanoyl-[acyl-carrier protein] + Nicotinamide adenine dinucleotide phosphate ⇌ Acetoacetyl-ACP + H+ + Nicotinamide adenine dinucleotide phosphate - reduced  (chloroplast)
   Genes: CylT004193-RA or CylT005344-RA or CylT007700-RA or CylT010360-RA or CylT011069-RA or CylT013314-RA or CylT013673-RA or CylT025117-RA
   Note: Reaction included by getModelFromHomology

28. Beta-ketoacyl-ACP synthase, EC 2.3.1.-, 2.3.1.179, 2.3.1.180
   Acetyl-ACP + Malonyl-[acyl-carrier protein] → Acetoacetyl-ACP + Acyl carrier protein + CO2  (chloroplast)
   Genes: CylT008757-RA

29. 3-oxoacyl-[acyl-carrier-protein] synthase (n-C12:0), EC 2.3.1.86
   Decanoyl-ACP (n-C10:0ACP) + H+ + Malonyl-[acyl-carrier protein] → 3-Oxododecanoyl-[acyl-carrier protein] + Acyl carrier protein + CO2  (chloroplast)
   Genes: CylT001251-RA or CylT004008-RA or CylT004583-RA or CylT007402-RA or CylT007552-RA or CylT008759-RA or CylT011068-RA or CylT011236-RA or CylT013673-RA
   Note: Reaction included by getModelFromHomology

30. 3-oxoacyl-[acyl-carrier-protein] reductase (n-C12:0), EC 1.1.1.100, 2.3.1.-, 2.3.1.85, 2.3.1.86
   (R)-3-Hydroxydodecanoyl-[acyl-carrier protein] + Nicotinamide adenine dinucleotide phosphate ⇌ 3-Oxododecanoyl-[acyl-carrier protein] + H+ + Nicotinamide adenine dinucleotide phosphate - reduced  (chloroplast)
   Genes: CylT004193-RA or CylT005344-RA or CylT007700-RA or CylT010360-RA or CylT011069-RA or CylT013314-RA or CylT013673-RA or CylT025117-RA
   Note: Reaction included by getModelFromHomology

31. 3-oxoacyl-[acyl-carrier-protein] synthase (n-C10:0), EC 2.3.1.86
   H+ + Malonyl-[acyl-carrier protein] + Octanoyl-ACP (n-C8:0ACP) → 3-Oxodecanoyl-[acyl-carrier protein] + Acyl carrier protein + CO2  (chloroplast)
   Genes: CylT001251-RA or CylT004008-RA or CylT004583-RA or CylT007402-RA or CylT007552-RA or CylT008759-RA or CylT011068-RA or CylT011236-RA or CylT013673-RA
   Note: Reaction included by getModelFromHomology

32. 3-oxoacyl-[acyl-carrier-protein] reductase (n-C10:0), EC 1.1.1.100, 2.3.1.-, 2.3.1.85, 2.3.1.86
   (R)-3-Hydroxydecanoyl-[acyl-carrier protein] + Nicotinamide adenine dinucleotide phosphate ⇌ 3-Oxodecanoyl-[acyl-carrier protein] + H+ + Nicotinamide adenine dinucleotide phosphate - reduced  (chloroplast)
   Genes: CylT004193-RA or CylT005344-RA or CylT007700-RA or CylT010360-RA or CylT011069-RA or CylT013314-RA or CylT013673-RA or CylT025117-RA
   Note: Reaction included by getModelFromHomology

33. 3-oxoacyl-[acyl-carrier-protein] synthase (n-C14:0), EC 2.3.1.86
   Dodecanoyl-ACP (n-C12:0ACP) + H+ + Malonyl-[acyl-carrier protein] → 3-Oxotetradecanoyl-[acyl-carrier protein] + Acyl carrier protein + CO2  (chloroplast)
   Genes: CylT001251-RA or CylT004008-RA or CylT004583-RA or CylT007402-RA or CylT007552-RA or CylT008759-RA or CylT011068-RA or CylT011236-RA or CylT013673-RA
   Note: Reaction included by getModelFromHomology

34. 3-oxoacyl-[acyl-carrier-protein] reductase (n-C14:0), EC 1.1.1.100, 2.3.1.-, 2.3.1.85, 2.3.1.86
   3-Oxotetradecanoyl-[acyl-carrier protein] + H+ + Nicotinamide adenine dinucleotide phosphate - reduced → (R)-3-Hydroxytetradecanoyl-[acyl-carrier protein] + Nicotinamide adenine dinucleotide phosphate  (chloroplast)
   Genes: CylT004193-RA or CylT005344-RA or CylT007700-RA or CylT010360-RA or CylT011069-RA or CylT013314-RA or CylT013673-RA or CylT025117-RA
   Note: Reaction included by getModelFromHomology

35. 3-oxoacyl-[acyl-carrier-protein] synthase (n-C8:0), EC 2.3.1.86
   H+ + Hexanoyl-ACP (n-C6:0ACP) + Malonyl-[acyl-carrier protein] → 3-Oxooctanoyl-[acyl-carrier protein] + Acyl carrier protein + CO2  (chloroplast)
   Genes: CylT001251-RA or CylT004008-RA or CylT004583-RA or CylT007402-RA or CylT007552-RA or CylT008759-RA or CylT011068-RA or CylT011236-RA or CylT013673-RA
   Note: Reaction included by getModelFromHomology

36. 3-oxoacyl-[acyl-carrier-protein] reductase (n-C8:0), EC 1.1.1.100, 2.3.1.-, 2.3.1.85, 2.3.1.86
   (R)-3-Hydroxyoctanoyl-[acyl-carrier protein] + Nicotinamide adenine dinucleotide phosphate ⇌ 3-Oxooctanoyl-[acyl-carrier protein] + H+ + Nicotinamide adenine dinucleotide phosphate - reduced  (chloroplast)
   Genes: CylT004193-RA or CylT005344-RA or CylT007700-RA or CylT010360-RA or CylT011069-RA or CylT013314-RA or CylT013673-RA or CylT025117-RA
   Note: Reaction included by getModelFromHomology

37. 3-oxoacyl-[acyl-carrier-protein] synthase (n-C18:0), EC 2.3.1.41
   H+ + Malonyl-[acyl-carrier protein] + Palmitoyl-ACP (n-C16:0ACP) → 3-Oxooctadecanoyl-[acyl-carrier protein] + Acyl carrier protein + CO2  (chloroplast)
   Genes: CylT001251-RA or CylT004008-RA or CylT004583-RA or CylT007402-RA or CylT007552-RA or CylT008759-RA or CylT011068-RA or CylT011236-RA or CylT013673-RA
   Note: Reaction included by getModelFromHomology

38. 3-oxoacyl-[acyl-carrier-protein] reductase (n-C18:0), EC 1.1.1.100
   3-Oxooctadecanoyl-[acyl-carrier protein] + H+ + Nicotinamide adenine dinucleotide phosphate - reduced → (R)-3-Hydroxyoctadecanoyl-[acyl-carrier protein] + Nicotinamide adenine dinucleotide phosphate  (chloroplast)
   Genes: CylT004193-RA or CylT005344-RA or CylT007700-RA or CylT010360-RA or CylT011069-RA or CylT013314-RA or CylT013673-RA or CylT025117-RA
   Note: Reaction included by getModelFromHomology

39. 3-oxoacyl-[acyl-carrier-protein] synthase (n-C16:0), EC 2.3.1.86
   H+ + Malonyl-[acyl-carrier protein] + Myristoyl-ACP (n-C14:0ACP) → 3-Oxohexadecanoyl-[acyl-carrier protein] + Acyl carrier protein + CO2  (chloroplast)
   Genes: CylT001251-RA or CylT004008-RA or CylT004583-RA or CylT007402-RA or CylT007552-RA or CylT008759-RA or CylT011068-RA or CylT011236-RA or CylT013673-RA
   Note: Reaction included by getModelFromHomology

40. 3-oxoacyl-[acyl-carrier-protein] reductase (n-C16:0), EC 1.1.1.100, 2.3.1.-, 2.3.1.85, 2.3.1.86
   3-Oxohexadecanoyl-[acyl-carrier protein] + H+ + Nicotinamide adenine dinucleotide phosphate - reduced ⇌ Nicotinamide adenine dinucleotide phosphate + R-3-hydroxypalmitoyl-[acyl-carrier protein]  (chloroplast)
   Genes: CylT004193-RA or CylT005344-RA or CylT007700-RA or CylT010360-RA or CylT011069-RA or CylT013314-RA or CylT013673-RA or CylT025117-RA
   Note: Reaction included by getModelFromHomology

41. Gamma-Linolenic acid:CoA ligase (AMP-forming)
   ATP C10H12N5O13P3 + Coenzyme A + Gamma-linolenic acid → AMP C10H12N5O7P + Diphosphate + Gamma-linolenoyl-CoA  (cytosol)
   Genes: CylT017117-RA
   Note: Reaction included by getModelFromHomology

42. Enoyl-[acyl-carrier-protein] reductase (NADH) (n-C12:0), EC 2.3.1.-
   H+ + Nicotinamide adenine dinucleotide - reduced + Trans-Dodec-2-enoyl-[acyl-carrier protein] → Dodecanoyl-ACP (n-C12:0ACP) + Nicotinamide adenine dinucleotide  (chloroplast)
   Genes: CylT000741-RA
   Note: Reaction included by getModelFromHomology

43. Enoyl-[acyl-carrier-protein] reductase (NADH) (n-C6:0), EC 2.3.1.-
   H+ + Nicotinamide adenine dinucleotide - reduced + Trans-Hex-2-enoyl-[acyl-carrier protein] → Hexanoyl-ACP (n-C6:0ACP) + Nicotinamide adenine dinucleotide  (chloroplast)
   Genes: CylT000741-RA
   Note: Reaction included by getModelFromHomology

44. Enoyl-[acyl-carrier-protein] reductase (NADH) (n-C16:0), EC 1.3.1.9
   H+ + Nicotinamide adenine dinucleotide - reduced + Trans-Hexadec-2-enoyl-[acyl-carrier protein] → Nicotinamide adenine dinucleotide + Palmitoyl-ACP (n-C16:0ACP)  (chloroplast)
   Genes: CylT000741-RA
   Note: Reaction included by getModelFromHomology

45. Hexadecanoyl-(acyl-carrier protein) delta 9 desaturase
   2 H+ + O2 + Palmitoyl-ACP (n-C16:0ACP) + 2 Reduced ferredoxin → Cis-hexadec-9-enoyl-[acyl-carrier protein] (n-C16:1) + 2 H2O + 2 Oxidized ferredoxin  (chloroplast)
   Genes: CylT008294-RA
   Note: Reaction included by getModelFromHomology

46. Alpha-Linolenic acid:CoA ligase (AMP-forming), EC 6.2.1.3
   ATP C10H12N5O13P3 + Alpha-Linolenic acid, C18:3, n-3 + Coenzyme A → AMP C10H12N5O7P + Alpha-Linolenoyl-CoA + Diphosphate  (cytosol)
   Genes: CylT017117-RA
   Note: Reaction included by getModelFromHomology

47. Enoyl-[acyl-carrier-protein] reductase (NADH) ((11Z)-n-C18:1)
   H+ + Nicotinamide adenine dinucleotide - reduced + Trans-3-cis-11-Vacceoyl-[acyl-carrier-protein] → Cis-octadec-11-enoyl-[acyl-carrier protein] (n-C18:1) + Nicotinamide adenine dinucleotide  (chloroplast)
   Genes: CylT000741-RA
   Note: Reaction included by getModelFromHomology

48. Enoyl-[acyl-carrier-protein] reductase (NADH) (n-C10:0), EC 2.3.1.-
   H+ + Nicotinamide adenine dinucleotide - reduced + Trans-Dec-2-enoyl-[acyl-carrier protein] → Decanoyl-ACP (n-C10:0ACP) + Nicotinamide adenine dinucleotide  (chloroplast)
   Genes: CylT000741-RA
   Note: Reaction included by getModelFromHomology

49. Enoyl-[acyl-carrier-protein] reductase (NADH) (n-C14:0), EC 2.3.1.-
   H+ + Nicotinamide adenine dinucleotide - reduced + Trans-Tetradec-2-enoyl-[acyl-carrier protein] → Myristoyl-ACP (n-C14:0ACP) + Nicotinamide adenine dinucleotide  (chloroplast)
   Genes: CylT000741-RA
   Note: Reaction included by getModelFromHomology

50. Enoyl-[acyl-carrier-protein] reductase (NADH) (n-C8:0), EC 2.3.1.-
   H+ + Nicotinamide adenine dinucleotide - reduced + Trans-Oct-2-enoyl-[acyl-carrier protein] → Nicotinamide adenine dinucleotide + Octanoyl-ACP (n-C8:0ACP)  (chloroplast)
   Genes: CylT000741-RA
   Note: Reaction included by getModelFromHomology

51. Enoyl-[acyl-carrier-protein] reductase (NADH) (n-C18:0), EC 1.3.1.9
   H+ + Nicotinamide adenine dinucleotide - reduced + Trans-octadec-2-enoyl-[acyl-carrier protein] → Nicotinamide adenine dinucleotide + Octadecanoyl-ACP (n-C18:0ACP)  (chloroplast)
   Genes: CylT000741-RA
   Note: Reaction included by getModelFromHomology

52. Octadecanoyl-(acyl-carrier protein) delta 9 desaturase
   2 H+ + O2 + Octadecanoyl-ACP (n-C18:0ACP) + 2 Reduced ferredoxin → Cis-octadec-11-enoyl-[acyl-carrier protein] (n-C18:1) + 2 H2O + 2 Oxidized ferredoxin  (chloroplast)
   Genes: CylT008294-RA
   Note: Reaction included by getModelFromHomology

53. Biotin-acetyl-CoA carboxy ligase, EC 6.2.1.11, 6.3.4.10, 6.3.4.11, 6.3.4.15, 6.3.4.9
   ATP C10H12N5O13P3 + Apo-carboxylase + Biotin → AMP C10H12N5O7P + Diphosphate + Holo-[carboxylase]  (cytosol)
   Genes: CylT020330-RA or CylT021684-RA
   Note: Reaction included by getModelFromHomology

54. Acetyl-CoA carboxylase, EC 6.4.1.2
   ADP C10H12N5O10P2 + H+ + Malonyl CoA C24H33N7O19P3S + Phosphate ⇌ ATP C10H12N5O13P3 + Acetyl-CoA + Bicarbonate  (cytosol)
   Genes: CylT020330-RA or CylT021684-RA
   Note: Reaction included by getModelFromHomology

55. Fatty acid  CoA ligase  tetradecanoate
   ATP C10H12N5O13P3 + Coenzyme A + Tetradecanoate (n-C14:0) → AMP C10H12N5O7P + Diphosphate + Tetradecanoyl-CoA (n-C14:0CoA)  (cytosol)
   Genes: CylT017117-RA
   Note: Reaction included by getModelFromHomology

56. Fatty acid  CoA ligase  hexadecenoate
   ATP C10H12N5O13P3 + Coenzyme A + Hexadecenoate (n-C16:1) → AMP C10H12N5O7P + Diphosphate + Hexadecenoyl-CoA (n-C16:1CoA)  (cytosol)
   Genes: CylT017117-RA
   Note: Reaction included by getModelFromHomology

57. Long-chain acyl-CoA synthetase (16:2(9Z,12Z))
   (9Z,12Z)-hexadecadienoate + ATP C10H12N5O13P3 + Coenzyme A → (9Z,12Z)-hexadecadienyl-CoA + AMP C10H12N5O7P + Diphosphate  (cytosol)
   Genes: CylT017117-RA
   Note: Reaction included by getModelFromHomology

58. Long-chain acyl-CoA synthetase (16:3(6Z,9Z,12Z))
   (6Z,9Z,12Z)-hexadecatrienoate (C16:3) + ATP C10H12N5O13P3 + Coenzyme A → (6Z,9Z,12Z)-hexadecatrienoyl-CoA (C16:3) + AMP C10H12N5O7P + Diphosphate  (cytosol)
   Genes: CylT017117-RA
   Note: Reaction included by getModelFromHomology

59. Fatty-acid--CoA ligase
   ATP C10H12N5O13P3 + Coenzyme A + Timnodonic acid C20:5, n-3 → AMP C10H12N5O7P + Diphosphate + Timnodonyl coenzyme A  (cytosol)
   Genes: CylT017117-RA
   Note: Reaction included by getModelFromHomology

60. Fatty-acid--CoA ligase
   ATP C10H12N5O13P3 + Cervonic acid, C22:6 n-3 + Coenzyme A → AMP C10H12N5O7P + Cervonyl coenzyme A + Diphosphate  (cytosol)
   Genes: CylT017117-RA
   Note: Reaction included by getModelFromHomology

61. Fatty-acid--CoA ligase
   ATP C10H12N5O13P3 + Arachidic acid + Coenzyme A → AMP C10H12N5O7P + Arachidyl coenzyme A + Diphosphate  (cytosol)
   Genes: CylT017117-RA
   Note: Reaction included by getModelFromHomology

62. very long-chain acyl-CoA synthetase (22:0)
   ATP C10H12N5O13P3 + Coenzyme A + Docosanoate (C22:0) → AMP C10H12N5O7P + Diphosphate + Docosanoyl-CoA  (cytosol)
   Genes: CylT017117-RA
   Note: Reaction included by getModelFromHomology

63. Fatty-acid--CoA ligase
   ATP C10H12N5O13P3 + Coenzyme A + Lignoceric acid → AMP C10H12N5O7P + Diphosphate + Lignocericyl coenzyme A  (cytosol)
   Genes: CylT017117-RA
   Note: Reaction included by getModelFromHomology

64. Fatty-acid--CoA ligase, EC 6.2.1.15
   ATP C10H12N5O13P3 + Arachidonic acid + Coenzyme A → AMP C10H12N5O7P + C20:4-CoA + Diphosphate  (cytosol)
   Genes: CylT017117-RA
   Note: Reaction included by getModelFromHomology

65. Long-chain acyl-CoA synthetase (16:4(6Z,9Z,12Z,15Z))
   (6Z,9Z,12Z,15Z)-hexadecatetraenoate (C16:4) + ATP C10H12N5O13P3 + Coenzyme A → (6Z,9Z,12Z,15Z)-hexadecatetraenoyl-CoA (C16:4) + AMP C10H12N5O7P + Diphosphate  (cytosol)
   Genes: CylT001431-RA
   Note: Reaction included by getModelFromHomology

66. 3-oxoacyl-[acyl-carrier-protein] synthase (C4:0 forming)(mitochondrial)
   Acetyl-ACP + H+ + Malonyl-[acyl-carrier protein] → Acetoacetyl-ACP + Acyl carrier protein + CO2  (mitochondria)
   Genes: CylT001333-RA or CylT004008-RA or CylT004583-RA or CylT007552-RA or CylT011068-RA or CylT013673-RA
   Note: Reaction included by getModelFromHomology

67. Phospholipase D (18:0/18:1(9Z))
   H2O + Phosphatidylethanolamine (18:0/18:1(9Z)) → 1-octadecanoyl,2-(9Z)-octadecenoyl-sn-glycerol 3-phosphate + Ethanolamine + H+  (cytosol)
   Genes: CylT014111-RA
   Note: Reaction included by getModelFromHomology

68. 3-oxoacyl-[acyl-carrier-protein] reductase (n-C12:1), EC 1.1.1.100
   H+ + Nicotinamide adenine dinucleotide phosphate - reduced + 3-oxo-cis-dodec-5-enoyl-[acyl-carrier protein] → Nicotinamide adenine dinucleotide phosphate + (R)-3-hydroxy-cis-dodec-5-enoyl-[acyl-carrier protein]  (cytosol)
   Genes: CylT004193-RA or CylT004364-RA or CylT005344-RA or CylT007700-RA or CylT010360-RA or CylT011069-RA or CylT025117-RA or CylT028562-RA

69. Acetyl-CoA-carboxylase, EC 6.4.1.2
   ADP C10H12N5O10P2 + H+ + Malonyl CoA C24H33N7O19P3S + Phosphate ⇌ ATP C10H12N5O13P3 + Acetyl-CoA + Bicarbonate  (chloroplast)
   Genes: CylT021684-RA
   Note: Reaction included by getModelFromHomology

70. Acetyl-CoA carboxylase (biotin-dependent), EC 6.4.1.2
   Acetyl-CoA + H+ + Carboxybiotin-carboxyl-carrier protein ⇌ Holo-[carboxylase] + Malonyl CoA C24H33N7O19P3S  (chloroplast)
   Genes: CylT005079-RA or CylT007325-RA or CylT011345-RA or CylT013199-RA

Genes: CylT017117-RA, CylT000741-RA, CylT018367-RA, CylT001251-RA, CylT004008-RA, CylT004583-RA, CylT007402-RA, CylT007552-RA, CylT008759-RA, CylT011068-RA, CylT011236-RA, CylT013673-RA, CylT021684-RA, CylT004193-RA, CylT005344-RA, CylT007700-RA, CylT010360-RA, CylT011069-RA, CylT013314-RA, CylT025117-RA, CylT008294-RA, CylT020330-RA, CylT018437-RA, CylT010262-RA, CylT020600-RA, CylT000383-RA, CylT024550-RA, CylT020673-RA, CylT001431-RA, CylT001333-RA, CylT014111-RA, CylT004364-RA, CylT028562-RA, CylT005079-RA, CylT007325-RA, CylT011345-RA, CylT013199-RA, CylT008757-RA